Terpenoid backbone biosynthesis in Helicobacter pylori (strain 35A)
Subsystem of Path2Models BMID000000142135, a genome-scale metabolic model of Helicobacter pylori (strain 35A). It holds 16 reactions and 11 genes.
The model assigns no subsystems; reactions are grouped by the KEGG pathway of their KEGG reaction, so a group may be only a fragment of its pathway. Arrows are two-way because the pipeline did not curate directions.

1. Acetyl-CoA:acetyl-CoA C-acetyltransferase, EC 2.3.1.16, 2.3.1.9
   CoA + acetoacetyl-CoA(4-) <-> 2 acetyl-CoA(4-)  (intracellular)
   Genes: HMPREF4655_20912

2. 1-Deoxy-D-xylulose-5-phosphate pyruvate-lyase (carboxylating), EC 2.2.1.7
   H(+) + pyruvate + D-glyceraldehyde 3-phosphate <-> CO(2) + 1-deoxy-D-xylulose 5-phosphate(2-)  (intracellular)
   Genes: HMPREF4655_20595

3. 1-Deoxy-D-xylulose-5-phosphate isomeroreductase, EC 1.1.1.267
   H(+) + NADPH + 1-deoxy-D-xylulose 5-phosphate(2-) <-> 2-C-methyl-D-erythritol 4-phosphate(2-) + NADP(+)  (intracellular)
   Genes: HMPREF4655_20457

4. CTP: 2-C-Methyl-D-erythritol 4-phosphate cytidylyltransferase, EC 2.7.7.60
   H(+) + diphosphate(3-) + 4-CDP-2-C-methyl-D-erythritol(2-) <-> H(+) + 2-C-methyl-D-erythritol 4-phosphate(2-) + CTP(3-)  (intracellular)
   Genes: HMPREF4655_20672

5. dimethyallyl diphosphate:NADP+ oxidoreductase, EC 1.17.1.2
   Dimethylallyl diphosphate + H2O + NADP(+) <-> H(+) + NADPH + 1-hydroxy-2-methyl-2-(E)-butenyl 4-diphosphate  (intracellular)
   Genes: HMPREF4655_21244

6. (E)-4-hydroxy-3-methylbut-2-en-1-yl-diphosphate:oxidized ferredoxin oxidoreductase (hydrating), EC 1.17.7.1
   H(+) + 2-C-methyl-D-erythritol 2,4-cyclic diphosphate(2-) + 2 reduced ferredoxin <-> 2 oxidized ferredoxin + H2O + 1-hydroxy-2-methyl-2-(E)-butenyl 4-diphosphate  (intracellular)
   Genes: HMPREF4655_20974

7. R08210, EC 1.17.1.2
   Dimethylallyl diphosphate + H2O + NAD(+) <-> H(+) + NADH(2-) + 1-hydroxy-2-methyl-2-(E)-butenyl 4-diphosphate  (intracellular)
   Genes: HMPREF4655_21244

8. isopentenyl-diphosphate:NAD(P)+ oxidoreductase, EC 1.17.1.2
   H2O + NADP(+) + Isopentenyl diphosphate <-> H(+) + NADPH + 1-hydroxy-2-methyl-2-(E)-butenyl 4-diphosphate  (intracellular)
   Genes: HMPREF4655_21244

9. isopentenyl-diphosphate:NAD+ oxidoreductase, EC 1.17.1.2
   H2O + NAD(+) + Isopentenyl diphosphate <-> H(+) + NADH(2-) + 1-hydroxy-2-methyl-2-(E)-butenyl 4-diphosphate  (intracellular)
   Genes: HMPREF4655_21244

10. ATP:4-(Cytidine 5'-diphospho)-2-C-methyl-D-erythritol 2-phosphotransferase, EC 2.7.1.148
   H(+) + 4-CDP-2-C-methyl-D-erythritol 2-phosphate + ADP <-> 4-CDP-2-C-methyl-D-erythritol(2-) + ATP  (intracellular)
   Genes: HMPREF4655_20038

11. 2-Phospho-4-(cytidine 5'-diphospho)-2-C-methyl-D-erythritol CMP-lyase (cyclizing), EC 4.6.1.12
   4-CDP-2-C-methyl-D-erythritol 2-phosphate <-> 2-C-methyl-D-erythritol 2,4-cyclic diphosphate(2-) + CMP  (intracellular)
   Genes: HMPREF4655_20672

12. GPPSYN-RXN, EC 2.5.1.1, 2.5.1.10, 2.5.1.29
   Dimethylallyl diphosphate + Isopentenyl diphosphate <-> Geranyl diphosphate + diphosphate(3-)  (intracellular)
   Genes: HMPREF4655_21162

13. Geranyl-diphosphate:isopentenyl-diphosphate geranyltrans-transferase, EC 2.5.1.1, 2.5.1.10, 2.5.1.29
   Geranyl diphosphate + Isopentenyl diphosphate <-> diphosphate(3-) + Farnesyl diphosphate  (intracellular)
   Genes: HMPREF4655_21162

14. (2E,6E)-farnesyl-diphosphate:isopentenyl-diphosphate cistransferase (adding 8 isopentenyl units), EC 2.5.1.31
   Farnesyl diphosphate + 8 Isopentenyl diphosphate <-> 8 diphosphate(3-) + Undecaprenyl diphosphate  (intracellular)
   Genes: HMPREF4655_21412

15. (2E,6E)-farnesyl-diphosphate:isopentenyl-diphosphate farnesyltranstransferase (adding 5 isopentenyl units), EC 2.5.1.90
   Farnesyl diphosphate + 5 Isopentenyl diphosphate <-> 5 diphosphate(3-) + all-trans-Octaprenyl diphosphate  (intracellular)
   Genes: HMPREF4655_20484

16. CAAX protease, EC 3.4.22.-, 3.4.24.84
   H2O + S-Farnesyl protein <-> a peptide + Protein C-terminal S-farnesyl-L-cysteine  (intracellular)
   Genes: HMPREF4655_21263